P3_G6 (Mvgnu/glyclact): Inositol phosphate metabolism
Organism: an organism or community that the file does not name
3 reactions and 2 genes.
The model file names no subsystems; reactions are grouped by the subsystem or pathway that their identifiers have in BiGG, VMH, KEGG or MetaCyc, so a group may be only a fragment of its pathway.

- D-Glucose 6-phosphate -> 1D-myo-Inositol 1-phosphate in the cytosol. Myo Inositol 1 phosphate synthase (EC 5.5.1.4), no gene assigned.
- D-Glucose 6-phosphate <-> 1D-myo-Inositol 3-phosphate in the cytosol. 1D-myo-inositol-3-phosphate lyase (isomerizing) (EC 5.5.1.4), no gene assigned.
- H2O + 1D-myo-Inositol 3-phosphate -> Myo-Inositol + Phosphate in the cytosol. 1D-myo-Inositol 3-phosphate phosphohydrolase (EC 3.1.3.25), encoded by ACHFPADA_01778 or ACHFPADA_02347.